Pathway: Metabolic pathways - Mycolicibacterium monacense (part 3 of 9)
KEGG pathway mmon01100
Organism: Mycolicibacterium monacense (Prokaryotes > Bacteria > Actinomycetota > Mycolicibacterium)
Projected from a reference pathway through KEGG orthologs, so not all of it need apply to this organism.

Adenine ribonucleotide degradation, AMP => Urate (module M00958, complete in this genome):
7) Xanthine <=> Urate. Xanthine + NAD+ + H2O <=> Urate + NADH + H+ (R02103, EC 1.17.1.4). Catalysed by xanthine dehydrogenase YagR molybdenum-binding subunit: EWR22_02350; xanthine dehydrogenase YagS FAD-binding subunit: EWR22_02355; xanthine dehydrogenase YagT iron-sulfur-binding subunit: EWR22_02360.

Ornithine-ammonia cycle (module M00978, complete in this genome):
1) Ammonia <=> L-Glutamine. ATP + L-Glutamate + Ammonia <=> ADP + Orthophosphate + L-Glutamine (R00253, EC 6.3.1.2). Catalysed by glutamine synthetase: EWR22_02720, EWR22_04600, EWR22_10445, EWR22_14625, glnA (EWR22_17175), glnA (EWR22_17220), glnT (EWR22_26425), glnT (EWR22_28730).
2) L-Glutamine <=> Carbamoyl phosphate. 2 ATP + L-Glutamine + HCO3- + H2O <=> 2 ADP + Orthophosphate + L-Glutamate + Carbamoyl phosphate (R00575, EC 6.3.5.5). Catalysed by carbamoyl-phosphate synthase large subunit: carB (EWR22_12055); carbamoyl-phosphate synthase small subunit: carA (EWR22_12050).
3) Carbamoyl phosphate <=> L-Citrulline. Carbamoyl phosphate + L-Ornithine <=> Orthophosphate + L-Citrulline (R01398, EC 2.1.3.3). Catalysed by ornithine carbamoyltransferase: argF (EWR22_15640).
4) L-Citrulline <=> N-(L-Arginino)succinate. ATP + L-Citrulline + L-Aspartate <=> AMP + Diphosphate + N-(L-Arginino)succinate (R01954, EC 6.3.4.5). Catalysed by argininosuccinate synthase: EWR22_15630.
5) N-(L-Arginino)succinate <=> L-Arginine. N-(L-Arginino)succinate <=> Fumarate + L-Arginine (R01086, EC 4.3.2.1). Catalysed by argininosuccinate lyase: argH (EWR22_15625).
6) L-Arginine <=> CO2 + Ammonia. L-Arginine + 2 H2O <=> L-Ornithine + CO2 + 2 Ammonia (R13308, EC 3.5.3.27). Catalysed by arginine dihydrolase: EWR22_05350.

Mycolic acid biosynthesis, meromycolic acid + alpha-carboxyacyl-CoA + trehalose => TMM => TDM/mAGP/GMM (module M00887, complete in this genome):
1) Very-long-chain acyl-CoA <=> Very-long-chain alpha-carboxyacyl-CoA. ATP + Very-long-chain acyl-CoA + HCO3- <=> ADP + Orthophosphate + Very-long-chain alpha-carboxyacyl-CoA (R13256, EC 6.4.1.-). Catalysed by acetyl-CoA/propionyl-CoA/long-chain acyl-CoA carboxylase, biotin carboxylase, biotin carboxyl carrier protein: EWR22_06865; long-chain acyl-CoA carboxylase carboxyl transferase subunit: EWR22_27035; propionyl-CoA/long-chain acyl-CoA carboxylase carboxyl transferase subunit: EWR22_06890; acyl-CoA carboxylase epsilon subunit: EWR22_06885.
2) New starting compound: Meromycolic acid <=> Meromycoloyl-[acp Pks13]. ATP + Meromycolic acid + Acyl-carrier protein <=> AMP + Diphosphate + Meromycoloyl-[acp Pks13] (R13274, EC 6.2.1.-). Catalysed by fatty acyl-AMP ligase FadD32: EWR22_27045.
3) Meromycoloyl-[acp Pks13] + Very-long-chain alpha-carboxyacyl-CoA + alpha,alpha-Trehalose <=> Trehalose mycolic-beta-ketoester. Meromycoloyl-[acp] + Very-long-chain alpha-carboxyacyl-CoA + alpha,alpha-Trehalose <=> Trehalose mycolic-beta-ketoester + CoA + CO2 + Acyl-carrier protein (R13275). Catalysed by polyketide synthase 13: EWR22_27040.
4) Trehalose mycolic-beta-ketoester <=> Trehalose monomycolate. Trehalose monomycolate + NADP+ <=> Trehalose mycolic-beta-ketoester + NADPH + H+ (R13276). Catalysed by mycolic acid reductase: EWR22_18770.
5) Trehalose monomycolate <=> Trehalose dimycolate. 2 Trehalose monomycolate <=> alpha,alpha-Trehalose + Trehalose dimycolate (R13277, EC 2.3.1.122). Catalysed by diacylglycerol O-acyltransferase / trehalose O-mycolyltransferase / mycolyltransferase Ag85: EWR22_08115, EWR22_09320, EWR22_14710, EWR22_22575, EWR22_27065.
6) From the product of step 4: Trehalose monomycolate <=> mAGP. Trehalose monomycolate + AGP <=> alpha,alpha-Trehalose + mAGP (R13278, EC 2.3.1.-). Catalysed by diacylglycerol O-acyltransferase / trehalose O-mycolyltransferase / mycolyltransferase Ag85: EWR22_08115, EWR22_09320, EWR22_14710, EWR22_22575, EWR22_27065.
7) From the product of step 4: Trehalose monomycolate + D-Glucose <=> Glucose monomycolate. Trehalose monomycolate + D-Glucose <=> alpha,alpha-Trehalose + Glucose monomycolate (R13280, EC 2.3.1.-). Catalysed by diacylglycerol O-acyltransferase / trehalose O-mycolyltransferase / mycolyltransferase Ag85: EWR22_08115, EWR22_09320, EWR22_14710, EWR22_22575, EWR22_27065.

Ornithine biosynthesis, glutamate => ornithine (module M00028, complete in this genome):
1) L-Glutamate <=> N-Acetyl-L-glutamate. Acetyl-CoA + L-Glutamate <=> CoA + N-Acetyl-L-glutamate (R00259, EC 2.3.1.1). Catalysed by amino-acid N-acetyltransferase: EWR22_10790; glutamate N-acetyltransferase / amino-acid N-acetyltransferase: argJ (EWR22_15655); N-acetylglutamate synthase: EWR22_03005.
2) N-Acetyl-L-glutamate <=> N-Acetyl-L-glutamate 5-phosphate. ATP + N-Acetyl-L-glutamate <=> ADP + N-Acetyl-L-glutamate 5-phosphate (R02649, EC 2.7.2.8). Catalysed by acetylglutamate kinase: argB (EWR22_15650).
3) N-Acetyl-L-glutamate 5-phosphate <=> N-Acetyl-L-glutamate 5-semialdehyde. N-Acetyl-L-glutamate 5-semialdehyde + Orthophosphate + NADP+ <=> N-Acetyl-L-glutamate 5-phosphate + NADPH + H+ (R03443, EC 1.2.1.38). Catalysed by N-acetyl-gamma-glutamyl-phosphate reductase: EWR22_15660.
4) N-Acetyl-L-glutamate 5-semialdehyde <=> N-Acetylornithine. N-Acetylornithine + 2-Oxoglutarate <=> N-Acetyl-L-glutamate 5-semialdehyde + L-Glutamate (R02283, EC 2.6.1.11). Catalysed by acetylornithine/N-succinyldiaminopimelate aminotransferase: EWR22_15645.
5) N-Acetylornithine <=> L-Ornithine. N-Acetylornithine + L-Glutamate <=> L-Ornithine + N-Acetyl-L-glutamate (R02282, EC 2.3.1.35). Catalysed by glutamate N-acetyltransferase / amino-acid N-acetyltransferase: argJ.

Guanine ribonucleotide biosynthesis, IMP => GDP,GTP (module M00050, complete in this genome):
1) IMP <=> Xanthosine 5'-phosphate. IMP + NAD+ + H2O <=> Xanthosine 5'-phosphate + NADH + H+ (R01130, EC 1.1.1.205). Catalysed by IMP dehydrogenase: guaB (EWR22_06205), EWR22_06210.
2) Xanthosine 5'-phosphate <=> GMP. ATP + Xanthosine 5'-phosphate + Ammonia <=> AMP + Diphosphate + GMP (R01230, EC 6.3.5.2). Catalysed by GMP synthase (glutamine-hydrolysing): guaA (EWR22_06235). Alternatively: ATP + Xanthosine 5'-phosphate + L-Glutamine + H2O <=> AMP + Diphosphate + GMP + L-Glutamate (R01231, EC 6.3.5.2). Catalysed by GMP synthase (glutamine-hydrolysing): guaA.
3) GMP <=> GDP. ATP + GMP <=> ADP + GDP (R00332, EC 2.7.4.8). Catalysed by guanylate kinase: EWR22_12070.
4) GDP <=> GTP. ATP + GDP <=> ADP + GTP (R00330, EC 2.7.4.6). Catalysed by nucleoside-diphosphate kinase: EWR22_18330.

Pyrimidine ribonucleotide biosynthesis, UMP => UDP/UTP,CDP/CTP (module M00052, complete in this genome):
1) UMP <=> UDP. ATP + UMP <=> ADP + UDP (R00158, EC 2.7.4.22). Catalysed by uridylate kinase: EWR22_10175.
2) UDP <=> UTP. ATP + UDP <=> ADP + UTP (R00156, EC 2.7.4.6). Catalysed by nucleoside-diphosphate kinase: EWR22_18330.
3) UTP <=> CTP. ATP + UTP + Ammonia <=> ADP + Orthophosphate + CTP (R00571, EC 6.3.4.2). Catalysed by CTP synthase: EWR22_15505. Alternatively: ATP + UTP + L-Glutamine + H2O <=> ADP + Orthophosphate + CTP + L-Glutamate (R00573, EC 6.3.4.2). Catalysed by CTP synthase: EWR22_15505.
4) CTP <=> CDP. ATP + CDP <=> ADP + CTP (R00570, EC 2.7.4.6). Catalysed by nucleoside-diphosphate kinase: EWR22_18330.

Ectoine biosynthesis, aspartate => ectoine (module M00033, complete in this genome):
1) L-Aspartate <=> 4-Phospho-L-aspartate. Reaction R00480 (EWR22_26410), as in step 1 of module M00016.
2) 4-Phospho-L-aspartate <=> L-Aspartate 4-semialdehyde. Reaction R02291 (EWR22_26405), as in step 2 of module M00016.
3) L-Aspartate 4-semialdehyde <=> L-2,4-Diaminobutanoate. L-Glutamate + L-Aspartate 4-semialdehyde <=> 2-Oxoglutarate + L-2,4-Diaminobutanoate (R06977, EC 2.6.1.76). Catalysed by diaminobutyrate-2-oxoglutarate transaminase: ectB (EWR22_22620).
4) L-2,4-Diaminobutanoate <=> N(gamma)-Acetyldiaminobutyrate. L-2,4-Diaminobutanoate + Acetyl-CoA <=> N(gamma)-Acetyldiaminobutyrate + CoA (R06978, EC 2.3.1.178). Catalysed by L-2,4-diaminobutyric acid acetyltransferase: ectA (EWR22_22615).
5) N(gamma)-Acetyldiaminobutyrate <=> Ectoine. N(gamma)-Acetyldiaminobutyrate <=> H2O + Ectoine (R06979, EC 4.2.1.108). Catalysed by L-ectoine synthase: EWR22_22625.

NAD biosynthesis, aspartate => quinolinate => NAD (module M00115, complete in this genome):
1) L-Aspartate <=> Iminoaspartate. L-Aspartate + Oxygen <=> Iminoaspartate + Hydrogen peroxide (R00481, EC 1.4.3.16). Catalysed by L-aspartate oxidase: EWR22_16155.
2) Iminoaspartate <=> Quinolinate. Quinolinate + 2 H2O + Orthophosphate <=> Iminoaspartate + Glycerone phosphate (R04292, EC 2.5.1.72). Catalysed by quinolinate synthase: nadA (EWR22_16160).
3) Quinolinate <=> Nicotinate D-ribonucleotide. Nicotinate D-ribonucleotide + Diphosphate + CO2 <=> Quinolinate + 5-Phospho-alpha-D-ribose 1-diphosphate (R03348, EC 2.4.2.19). Catalysed by nicotinate-nucleotide pyrophosphorylase (carboxylating): EWR22_16150.
4) Nicotinate D-ribonucleotide <=> Deamino-NAD+. ATP + Nicotinate D-ribonucleotide <=> Diphosphate + Deamino-NAD+ (R03005, EC 2.7.7.18). Catalysed by nicotinate-nucleotide adenylyltransferase: EWR22_18220.
5) Deamino-NAD+ <=> NAD+. ATP + Deamino-NAD+ + L-Glutamine + H2O <=> AMP + Diphosphate + NAD+ + L-Glutamate (R00257, EC 6.3.5.1). Catalysed by NAD+ synthase (glutamine-hydrolysing): EWR22_18285.

Pantothenate biosynthesis, valine/L-aspartate => pantothenate (module M00119, complete in this genome):
1) L-Valine <=> 3-Methyl-2-oxobutanoic acid. Reaction R01214 (EWR22_17115), as in step 5 of module M00019.
2) 3-Methyl-2-oxobutanoic acid <=> 2-Dehydropantoate. 5,10-Methylenetetrahydrofolate + 3-Methyl-2-oxobutanoic acid + H2O <=> Tetrahydrofolate + 2-Dehydropantoate (R01226, EC 2.1.2.11). Catalysed by 3-methyl-2-oxobutanoate hydroxymethyltransferase: panB (EWR22_17240).
3) 2-Dehydropantoate <=> (R)-Pantoate. (R)-Pantoate + NADP+ <=> 2-Dehydropantoate + NADPH + H+ (R02472, EC 1.1.1.169). Catalysed by 2-dehydropantoate 2-reductase: EWR22_08620.
4) New starting compound: L-Aspartate <=> beta-Alanine. L-Aspartate <=> beta-Alanine + CO2 (R00489, EC 4.1.1.11, 4.1.1.15). Catalysed by aspartate 1-decarboxylase: EWR22_25735; glutamate decarboxylase: EWR22_06095.
5) (R)-Pantoate + beta-Alanine <=> Pantothenate. ATP + (R)-Pantoate + beta-Alanine <=> AMP + Diphosphate + Pantothenate (R02473, EC 6.3.2.1). Catalysed by pantoate--beta-alanine ligase: EWR22_25740.

Coenzyme A biosynthesis, pantothenate => CoA (module M00120, complete in this genome):
1) Pantothenate <=> D-4'-Phosphopantothenate. ATP + Pantothenate <=> ADP + D-4'-Phosphopantothenate (R03018, EC 2.7.1.33). Catalysed by type I pantothenate kinase: EWR22_22375; type III pantothenate kinase: EWR22_25730.
2) D-4'-Phosphopantothenate <=> (R)-4'-Phosphopantothenoyl-L-cysteine. CTP + D-4'-Phosphopantothenate + L-Cysteine <=> CMP + Diphosphate + (R)-4'-Phosphopantothenoyl-L-cysteine (R04231, EC 6.3.2.5). Catalysed by phosphopantothenoylcysteine decarboxylase / phosphopantothenate---cysteine ligase: coaBC (EWR22_12080).
3) (R)-4'-Phosphopantothenoyl-L-cysteine <=> Pantetheine 4'-phosphate. (R)-4'-Phosphopantothenoyl-L-cysteine <=> Pantetheine 4'-phosphate + CO2 (R03269, EC 4.1.1.36). Catalysed by phosphopantothenoylcysteine decarboxylase / phosphopantothenate---cysteine ligase: coaBC.
4) Pantetheine 4'-phosphate <=> Dephospho-CoA. ATP + Pantetheine 4'-phosphate <=> Diphosphate + Dephospho-CoA (R03035, EC 2.7.7.3). Catalysed by pantetheine-phosphate adenylyltransferase: EWR22_09880.
5) Dephospho-CoA <=> CoA. ATP + Dephospho-CoA <=> ADP + CoA (R00130, EC 2.7.1.24). Catalysed by dephospho-CoA kinase: EWR22_15825.

Biotin biosynthesis, pimeloyl-ACP/CoA => biotin (module M00123, complete in this genome):
1) Pimeloyl-[acyl-carrier protein] <=> 8-Amino-7-oxononanoate. Pimeloyl-[acyl-carrier protein] + L-Alanine <=> 8-Amino-7-oxononanoate + Acyl-carrier protein + CO2 (R10124, EC 2.3.1.47). Catalysed by 8-amino-7-oxononanoate synthase: EWR22_16205.
2) New starting compound: Pimeloyl-CoA <=> 8-Amino-7-oxononanoate. Pimeloyl-CoA + L-Alanine <=> 8-Amino-7-oxononanoate + CoA + CO2 (R03210, EC 2.3.1.47). Catalysed by 8-amino-7-oxononanoate synthase: EWR22_16205.
3) 8-Amino-7-oxononanoate <=> 7,8-Diaminononanoate. S-Adenosyl-L-methionine + 8-Amino-7-oxononanoate <=> S-Adenosyl-4-methylthio-2-oxobutanoate + 7,8-Diaminononanoate (R03231, EC 2.6.1.62). Catalysed by adenosylmethionine---8-amino-7-oxononanoate aminotransferase: EWR22_16210.
4) 7,8-Diaminononanoate <=> Dethiobiotin. ATP + 7,8-Diaminononanoate + CO2 <=> ADP + Orthophosphate + Dethiobiotin (R03182, EC 6.3.3.3). Catalysed by dethiobiotin synthetase: bioD (EWR22_16200).
5) Dethiobiotin <=> Biotin. Dethiobiotin + Sulfur donor + 2 S-Adenosyl-L-methionine + 2 e- + 2 H+ <=> Biotin + 2 L-Methionine + 2 5'-Deoxyadenosine (R01078, EC 2.8.1.6). Catalysed by biotin synthase: EWR22_16185.

Assimilatory sulfate reduction, sulfate => H2S (module M00176, complete in this genome):
1) Sulfate <=> Adenylyl sulfate. ATP + Sulfate <=> Diphosphate + Adenylyl sulfate (R00529, EC 2.7.7.4). Catalysed by bifunctional enzyme CysN/CysC: cysC (EWR22_02025), cysN (EWR22_20215); sulfate adenylyltransferase subunit 2: cysD (EWR22_02030), cysD (EWR22_20220).
2) Adenylyl sulfate <=> 3'-Phosphoadenylyl sulfate. ATP + Adenylyl sulfate <=> ADP + 3'-Phosphoadenylyl sulfate (R00509, EC 2.7.1.25). Catalysed by bifunctional enzyme CysN/CysC: cysC, cysN.
3) 3'-Phosphoadenylyl sulfate <=> Sulfite. Thioredoxin + 3'-Phosphoadenylyl sulfate <=> Thioredoxin disulfide + Sulfite + Adenosine 3',5'-bisphosphate (R02021, EC 1.8.4.8). Catalysed by phosphoadenosine phosphosulfate reductase: EWR22_17985.
4) Sulfite <=> Hydrogen sulfide. Hydrogen sulfide + 3 NADP+ + 3 H2O <=> Sulfite + 3 NADPH + 3 H+ (R00858, EC 1.8.1.2). Catalysed by sulfite reductase (NADPH) flavoprotein alpha-component: EWR22_16720. Alternatively: Hydrogen sulfide + 6 Oxidized ferredoxin + 3 H2O <=> Sulfite + 6 Reduced ferredoxin + 6 H+ (R00859, EC 1.8.7.1). Catalysed by sulfite reductase (ferredoxin): EWR22_17980.

Fatty acid biosynthesis, initiation (module M00082, complete in this genome):
1) Acetyl-CoA <=> Malonyl-CoA. ATP + Acetyl-CoA + HCO3- <=> ADP + Orthophosphate + Malonyl-CoA (R00742, EC 6.4.1.2). Catalysed by acetyl-CoA carboxylase biotin carboxyl carrier protein: EWR22_07330; acetyl-CoA/propionyl-CoA/long-chain acyl-CoA carboxylase, biotin carboxylase, biotin carboxyl carrier protein: EWR22_06865; acetyl-CoA/propionyl-CoA carboxylase carboxyl transferase subunit: EWR22_17430.
2) Malonyl-CoA <=> Malonyl-[acyl-carrier protein]. Malonyl-CoA + Acyl-carrier protein <=> CoA + Malonyl-[acyl-carrier protein] (R01626, EC 2.3.1.39, 2.3.1.-). Catalysed by [acyl-carrier-protein] S-malonyltransferase: EWR22_05205, EWR22_17410; fatty acid synthase, bacteria type: EWR22_18830.
3) From the substrate of step 1: Acetyl-CoA <=> Acetyl-[acyl-carrier protein]. Acetyl-CoA + Acyl-carrier protein <=> CoA + Acetyl-[acyl-carrier protein] (R01624, EC 2.3.1.-). Catalysed by fatty acid synthase, bacteria type: EWR22_18830.
4) Acetyl-[acyl-carrier protein] + Malonyl-[acyl-carrier protein] <=> Acetoacetyl-[acp]. Reaction R04355 (EWR22_18830), as in step 1 of module M00083.
- Alternative to steps 3-4: Acetyl-CoA + Malonyl-[acyl-carrier protein] <=> Acetoacetyl-[acp]. Acetyl-CoA + Malonyl-[acyl-carrier protein] <=> Acetoacetyl-[acp] + CoA + CO2 (R10707, EC 2.3.1.180). Catalysed by 3-oxoacyl-[acyl-carrier-protein] synthase III: EWR22_15465, EWR22_17655, EWR22_17660.

Ergothioneine biosynthesis, bacteria, histidine => ergothioneine (module M01062, complete in this genome):
1) L-Glutamate + L-Cysteine <=> gamma-L-Glutamyl-L-cysteine. ATP + L-Glutamate + L-Cysteine <=> ADP + Orthophosphate + gamma-L-Glutamyl-L-cysteine (R00894, EC 6.3.2.2). Catalysed by glutamate---cysteine ligase: egtA (EWR22_26375); glutamate---cysteine ligase / carboxylate-amine ligase: EWR22_03030, EWR22_23630.
2) New starting compound: L-Histidine <=> Hercynine. L-Histidine + 3 S-Adenosyl-L-methionine + H+ <=> Hercynine + 3 S-Adenosyl-L-homocysteine (R01169, EC 2.1.1.44). Catalysed by L-histidine Nalpha-methyltransferase: egtD (EWR22_26360).
3) gamma-L-Glutamyl-L-cysteine + Hercynine <=> gamma-L-Glutamyl-S-(hercyn-2-yl)-L-cysteine S-oxide. Hercynine + gamma-L-Glutamyl-L-cysteine + Oxygen <=> gamma-L-Glutamyl-S-(hercyn-2-yl)-L-cysteine S-oxide + H2O (R11013, EC 1.14.99.50). Catalysed by gamma-glutamyl hercynylcysteine S-oxide synthase: egtB (EWR22_26370).
4) gamma-L-Glutamyl-S-(hercyn-2-yl)-L-cysteine S-oxide <=> S-(Hercyn-2-yl)-L-cysteine S-oxide. gamma-L-Glutamyl-S-(hercyn-2-yl)-L-cysteine S-oxide + H2O <=> S-(Hercyn-2-yl)-L-cysteine S-oxide + L-Glutamate (R11021, EC 3.5.1.118). Catalysed by gamma-glutamyl hercynylcysteine S-oxide hydrolase: egtC (EWR22_26365).
5) S-(Hercyn-2-yl)-L-cysteine S-oxide <=> Ergothioneine. S-(Hercyn-2-yl)-L-cysteine S-oxide + Reduced acceptor <=> Ergothioneine + Pyruvate + Ammonia + Acceptor (R11023, EC 4.4.1.36). Catalysed by hercynylcysteine S-oxide lyase: egtE (EWR22_26355).

Galactofuranan biosynthesis, decaprenyl phosphate + UDP-GlcNAc (+ dTDP-Rha/UDP-Galf) => GL-5 (module M00888, complete in this genome):
1) Decaprenol phosphate + UDP-N-acetyl-D-glucosamine <=> GlcNAc-pyrophosphoryldecaprenol. UDP-N-acetyl-D-glucosamine + Decaprenol phosphate <=> UMP + GlcNAc-pyrophosphoryldecaprenol (R12075, EC 2.7.8.35). Catalysed by UDP-GlcNAc:undecaprenyl-phosphate/decaprenyl-phosphate GlcNAc-1-phosphate transferase: EWR22_19895.
2) GlcNAc-pyrophosphoryldecaprenol + dTDP-L-rhamnose <=> Rhamnosyl-N-acetyl-glucosaminyl-decaprenyl diphosphate. dTDP-L-rhamnose + GlcNAc-pyrophosphoryldecaprenol <=> dTDP + Rhamnosyl-N-acetyl-glucosaminyl-decaprenyl diphosphate (R12077, EC 2.4.1.289). Catalysed by N-acetylglucosaminyl-diphospho-decaprenol L-rhamnosyltransferase: EWR22_07020.
3) Rhamnosyl-N-acetyl-glucosaminyl-decaprenyl diphosphate + UDP-alpha-D-galactofuranose <=> Glycolipid 3. UDP-alpha-D-galactofuranose + Rhamnosyl-N-acetyl-glucosaminyl-decaprenyl diphosphate <=> UDP + Glycolipid 3 (R12078, EC 2.4.1.287). Catalysed by rhamnopyranosyl-N-acetylglucosaminyl-diphospho-decaprenol beta-1,3/1,4-galactofuranosyltransferase: EWR22_26950.
4) Glycolipid 3 <=> Glycolipid 4. UDP-alpha-D-galactofuranose + Glycolipid 3 <=> UDP + Glycolipid 4 (R12079, EC 2.4.1.287). Catalysed by rhamnopyranosyl-N-acetylglucosaminyl-diphospho-decaprenol beta-1,3/1,4-galactofuranosyltransferase: EWR22_26950.
5) Glycolipid 4 <=> Glycolipid 5. UDP-alpha-D-galactofuranose + Glycolipid 4 <=> UDP + Glycolipid 5 (R12080, EC 2.4.1.288). Catalysed by galactofuranosylgalactofuranosylrhamnosyl-N-acetylglucosaminyl-diphospho-decaprenol beta-1,5/1,6-galactofuranosyltransferase: EWR22_27085.

GABA (gamma-Aminobutyrate) shunt (module M00027, complete in this genome):
1) L-Glutamate <=> 4-Aminobutanoate. L-Glutamate <=> 4-Aminobutanoate + CO2 (R00261, EC 4.1.1.15). Catalysed by glutamate decarboxylase: EWR22_06095.
2) 4-Aminobutanoate <=> Succinate semialdehyde. 4-Aminobutanoate + 2-Oxoglutarate <=> Succinate semialdehyde + L-Glutamate (R01648, EC 2.6.1.19). Catalysed by 4-aminobutyrate aminotransferase / (S)-3-amino-2-methylpropionate transaminase / 5-aminovalerate transaminase: gabT (EWR22_11590).
3) Succinate semialdehyde <=> Succinate. Succinate semialdehyde + NAD+ + H2O <=> Succinate + NADH + H+ (R00713, EC 1.2.1.16). Catalysed by succinate-semialdehyde dehydrogenase / glutarate-semialdehyde dehydrogenase: EWR22_23415. Alternatively: Succinate semialdehyde + NADP+ + H2O <=> Succinate + NADPH + H+ (R00714, EC 1.2.1.16, 1.2.1.79). Catalysed by succinate-semialdehyde dehydrogenase / glutarate-semialdehyde dehydrogenase: EWR22_23415.

Methionine degradation (module M00035, complete in this genome):
1) L-Methionine <=> S-Adenosyl-L-methionine. Orthophosphate + Diphosphate + S-Adenosyl-L-methionine <=> ATP + L-Methionine + H2O (R00177, EC 2.5.1.6). Catalysed by S-adenosylmethionine synthetase: EWR22_12085.
2) S-Adenosyl-L-methionine <=> S-Adenosyl-L-homocysteine. S-Adenosyl-L-methionine + DNA cytosine <=> S-Adenosyl-L-homocysteine + 5-Methylcytosine in DNA (R04858, EC 2.1.1.37). Catalysed by DNA (cytosine-5)-methyltransferase 1: EWR22_04335.
3) S-Adenosyl-L-homocysteine <=> L-Homocysteine. S-Adenosyl-L-homocysteine + H2O <=> Adenosine + L-Homocysteine (R00192, EC 3.13.2.1). Catalysed by adenosylhomocysteinase: EWR22_07110.
4) L-Serine + L-Homocysteine <=> L-Cystathionine. L-Serine + L-Homocysteine <=> L-Cystathionine + H2O (R01290, EC 4.2.1.22). Catalysed by cystathionine beta-synthase: EWR22_22455.

Adenine ribonucleotide biosynthesis, IMP => ADP,ATP (module M00049, complete in this genome):
1) IMP <=> N6-(1,2-Dicarboxyethyl)-AMP. GTP + IMP + L-Aspartate <=> GDP + Orthophosphate + N6-(1,2-Dicarboxyethyl)-AMP (R01135, EC 6.3.4.4). Catalysed by adenylosuccinate synthase: EWR22_02735.
2) N6-(1,2-Dicarboxyethyl)-AMP <=> AMP. N6-(1,2-Dicarboxyethyl)-AMP <=> Fumarate + AMP (R01083, EC 4.3.2.2). Catalysed by adenylosuccinate lyase: EWR22_24720.
3) AMP <=> ADP. ATP + AMP <=> 2 ADP (R00127, EC 2.7.4.3). Catalysed by adenylate kinase: EWR22_05615.
4) ADP <=> ATP. ATP + NDP <=> ADP + Nucleoside triphosphate (R00331, EC 2.7.4.6). Catalysed by nucleoside-diphosphate kinase: EWR22_18330.

UDP-Glc biosynthesis, Glc => UDP-Glc (module M00549, complete in this genome):
1) alpha-D-Glucose <=> alpha-D-Glucose 6-phosphate. Reaction R01786 (EWR22_05210), as in step 1 of module M00001. Alternatively: Reaction R02189 (EWR22_11120), as in step 1 of module M00001.
2) alpha-D-Glucose 6-phosphate <=> D-Glucose 1-phosphate. D-Glucose 1-phosphate <=> alpha-D-Glucose 6-phosphate (R00959, EC 5.4.2.2). Catalysed by phosphoglucomutase: EWR22_08770.
3) D-Glucose 1-phosphate <=> UDP-glucose. UTP + D-Glucose 1-phosphate <=> Diphosphate + UDP-glucose (R00289, EC 2.7.7.9). Catalysed by UTP--glucose-1-phosphate uridylyltransferase: EWR22_23190.

Betaine biosynthesis, choline => betaine (module M00555, complete in this genome):
1) Choline <=> Betaine aldehyde. Choline + Oxygen <=> Betaine aldehyde + Hydrogen peroxide (R01022, EC 1.1.3.17). Catalysed by choline oxidase: EWR22_12520.
2) Betaine aldehyde <=> Betaine. Betaine aldehyde + NAD+ + H2O <=> Betaine + NADH + 2 H+ (R02565, EC 1.2.1.8). Catalysed by betaine-aldehyde dehydrogenase: EWR22_06470, EWR22_11585, EWR22_12510. Alternatively: Betaine aldehyde + NADP+ + H2O <=> Betaine + NADPH + 2 H+ (R02566, EC 1.2.1.8). Catalysed by betaine-aldehyde dehydrogenase: EWR22_06470, EWR22_11585, EWR22_12510. Alternatively: Betaine aldehyde + Oxygen + H2O <=> Betaine + Hydrogen peroxide (R08211, EC 1.1.3.17). Catalysed by choline oxidase: EWR22_12520.

Glycine cleavage system (module M00621, complete in this genome):
1) Glycine + Lipoylprotein <=> [Protein]-S8-aminomethyldihydrolipoyllysine + CO2 (R03425, EC 1.4.4.2). Catalysed by glycine cleavage system P protein (glycine dehydrogenase): gcvP (EWR22_15055).
2) [Protein]-S8-aminomethyldihydrolipoyllysine + Tetrahydrofolate <=> Dihydrolipoylprotein + 5,10-Methylenetetrahydrofolate + Ammonia (R04125, EC 2.1.2.10). Catalysed by glycine cleavage system T protein (aminomethyltransferase): gcvT (EWR22_17120).
3) Dihydrolipoylprotein <=> Lipoylprotein. Dihydrolipoylprotein + NAD+ <=> Lipoylprotein + NADH + H+ (R03815, EC 1.8.1.4). Catalysed by dihydrolipoyl dehydrogenase: lpdA.
4) From the substrate of step 2: Glycine + Tetrahydrofolate <=> Ammonia + 5,10-Methylenetetrahydrofolate. Glycine + Tetrahydrofolate + NAD+ <=> 5,10-Methylenetetrahydrofolate + Ammonia + CO2 + NADH + H+ (R01221, EC 1.4.1.27). Catalysed by glycine cleavage system P protein (glycine dehydrogenase): gcvP; dihydrolipoyl dehydrogenase: lpdA; glycine cleavage system T protein (aminomethyltransferase): gcvT; glycine cleavage system H protein: gcvH (EWR22_15080).

Leucine biosynthesis, 2-oxoisovalerate => 2-oxoisocaproate (module M00432, complete in this genome):
1) 3-Methyl-2-oxobutanoic acid + Acetyl-CoA <=> alpha-Isopropylmalate. alpha-Isopropylmalate + CoA <=> Acetyl-CoA + 3-Methyl-2-oxobutanoic acid + H2O (R01213, EC 2.3.3.13). Catalysed by 2-isopropylmalate synthase: leuA (EWR22_26455).
2) alpha-Isopropylmalate => (2R,3S)-3-Isopropylmalate. alpha-Isopropylmalate <=> 2-Isopropylmaleate + H2O (R03968, EC 4.2.1.33). Catalysed by 3-isopropylmalate/(R)-2-methylmalate dehydratase large subunit: leuC (EWR22_09755); 3-isopropylmalate/(R)-2-methylmalate dehydratase small subunit: leuD (EWR22_09760). Then: (2R,3S)-3-Isopropylmalate <=> 2-Isopropylmaleate + H2O (R04001, EC 4.2.1.33). Catalysed by 3-isopropylmalate/(R)-2-methylmalate dehydratase large subunit: leuC; 3-isopropylmalate/(R)-2-methylmalate dehydratase small subunit: leuD.
3) (2R,3S)-3-Isopropylmalate <=> 4-Methyl-2-oxopentanoate. (2R,3S)-3-Isopropylmalate + NAD+ <=> (2S)-2-Isopropyl-3-oxosuccinate + NADH + H+ (R04426, EC 1.1.1.85). Catalysed by 3-isopropylmalate dehydrogenase: EWR22_09695, EWR22_13060. Then: 4-Methyl-2-oxopentanoate + CO2 <=> (2S)-2-Isopropyl-3-oxosuccinate (R01652). Non-enzymatic.

Pyruvate oxidation, pyruvate => acetyl-CoA (module M00307, complete in this genome):
1) Pyruvate + Thiamin diphosphate => 2-(alpha-Hydroxyethyl)thiamine diphosphate. Pyruvate + Thiamin diphosphate <=> 2-(alpha-Hydroxyethyl)thiamine diphosphate + CO2 (R00014, EC 1.2.4.1, 2.2.1.6). Catalysed by pyruvate dehydrogenase E1 component subunit alpha: pdhA (EWR22_05835); pyruvate dehydrogenase E1 component subunit beta: EWR22_05840; pyruvate dehydrogenase E1 component: aceE (EWR22_17400); acetolactate synthase I/II/III large subunit: EWR22_09670, EWR22_15475; acetolactate synthase I/III small subunit: ilvN.
2) 2-(alpha-Hydroxyethyl)thiamine diphosphate + Enzyme N6-(lipoyl)lysine <=> [Dihydrolipoyllysine-residue acetyltransferase] S-acetyldihydrolipoyllysine + Thiamin diphosphate (R03270, EC 1.2.4.1). Catalysed by pyruvate dehydrogenase E1 component subunit alpha: pdhA; pyruvate dehydrogenase E1 component subunit beta: EWR22_05840; pyruvate dehydrogenase E1 component: aceE.
3) [Dihydrolipoyllysine-residue acetyltransferase] S-acetyldihydrolipoyllysine => Acetyl-CoA + Enzyme N6-(dihydrolipoyl)lysine. Acetyl-CoA + Enzyme N6-(dihydrolipoyl)lysine <=> CoA + [Dihydrolipoyllysine-residue acetyltransferase] S-acetyldihydrolipoyllysine (R02569, EC 2.3.1.12). Catalysed by pyruvate dehydrogenase E2 component (dihydrolipoyllysine-residue acetyltransferase): EWR22_05845, sucB (EWR22_17140).
- Alternative to steps 1-3: Pyruvate <=> Acetyl-CoA. Pyruvate + CoA + NAD+ <=> Acetyl-CoA + CO2 + NADH + H+ (R00209, EC 1.2.1.104). Catalysed by pyruvate dehydrogenase E1 component subunit alpha: pdhA; pyruvate dehydrogenase E1 component subunit beta: EWR22_05840; pyruvate dehydrogenase E1 component: aceE; dihydrolipoyl dehydrogenase: lpdA; pyruvate dehydrogenase E2 component (dihydrolipoyllysine-residue acetyltransferase): EWR22_05845, sucB. Alternatively: 2 Reduced ferredoxin + Acetyl-CoA + CO2 + 2 H+ <=> 2 Oxidized ferredoxin + Pyruvate + CoA (R01196, EC 1.2.7.1, 1.2.7.11). Catalysed by 2-oxoglutarate/2-oxoacid ferredoxin oxidoreductase subunit alpha: EWR22_18405; 2-oxoglutarate/2-oxoacid ferredoxin oxidoreductase subunit beta: EWR22_18400; pyruvate-ferredoxin/flavodoxin oxidoreductase: nifJ (EWR22_26290). Alternatively: Pyruvate + CoA + Oxidized flavodoxin <=> Acetyl-CoA + CO2 + Reduced flavodoxin (R10866, EC 1.2.8.1). Catalysed by pyruvate-ferredoxin/flavodoxin oxidoreductase: nifJ.
4) Enzyme N6-(dihydrolipoyl)lysine <=> Enzyme N6-(lipoyl)lysine. Reaction R07618 (lpdA), as in step 6 of module M00009.

dTDP-L-Rha biosynthesis, Glc-1P => dTDP-L-Rha (module M00793, complete in this genome):
1) D-Glucose 1-phosphate <=> dTDP-glucose. dTTP + D-Glucose 1-phosphate <=> Diphosphate + dTDP-glucose (R02328, EC 2.7.7.24). Catalysed by glucose-1-phosphate thymidylyltransferase: rfbA (EWR22_02345), rfbA (EWR22_05090).
2) dTDP-glucose <=> dTDP-4-oxo-6-deoxy-D-glucose. dTDP-glucose <=> dTDP-4-oxo-6-deoxy-D-glucose + H2O (R06513, EC 4.2.1.46). Catalysed by dTDP-glucose 4,6-dehydratase: rfbB (EWR22_05085), rfbB (EWR22_05705).
3) dTDP-4-oxo-6-deoxy-D-glucose <=> dTDP-4-dehydro-beta-L-rhamnose (R06514, EC 5.1.3.13). Catalysed by dTDP-4-dehydrorhamnose 3,5-epimerase: rfbC (EWR22_05700); dTDP-4-dehydrorhamnose 3,5-epimerase/reductase: rfbD (EWR22_05080).
4) dTDP-4-dehydro-beta-L-rhamnose <=> dTDP-L-rhamnose. dTDP-L-rhamnose + NADP+ <=> dTDP-4-dehydro-beta-L-rhamnose + NADPH + H+ (R02777, EC 1.1.1.133). Catalysed by dTDP-4-dehydrorhamnose reductase: rfbD (EWR22_07015); dTDP-4-dehydrorhamnose 3,5-epimerase/reductase: rfbD.

Glycogen biosynthesis, glucose-1P => glycogen/starch (module M00854, complete in this genome):
1) D-Glucose 1-phosphate <=> UDP-glucose. Reaction R00289 (EWR22_23190), as in step 3 of module M00549.
2) UDP-glucose <=> Amylose. UDP-glucose + Amylose <=> UDP + Amylose (R00292, EC 2.4.1.11). Catalysed by glycogen synthase: EWR22_09475.
3) From the substrate of step 1: D-Glucose 1-phosphate <=> ADP-glucose. ATP + D-Glucose 1-phosphate <=> Diphosphate + ADP-glucose (R00948, EC 2.7.7.27). Catalysed by glucose-1-phosphate adenylyltransferase: glgC (EWR22_21705).
4) ADP-glucose <=> Amylose. Reaction R02421. No gene is listed for this step.
5) Amylose <=> Starch (R02110, EC 2.4.1.18). Catalysed by 1,4-alpha-glucan branching enzyme: glgB (EWR22_19765); 1,4-alpha-glucan branching enzyme: EWR22_09480.

Lipoic acid biosynthesis, plants and bacteria, octanoyl-ACP => dihydrolipoyl-E2/H (module M00881, complete in this genome):
1) Octanoyl-[acp] <=> [Lipoyl-carrier protein E2]-N6-octanoyl-L-lysine. Octanoyl-[acp] + Lipoyl-carrier protein E2 <=> [Lipoyl-carrier protein E2]-N6-octanoyl-L-lysine + Acyl-carrier protein (R12427, EC 2.3.1.181). Catalysed by lipoyl(octanoyl) transferase: lipB (EWR22_17150).
2) [Lipoyl-carrier protein E2]-N6-octanoyl-L-lysine <=> Enzyme N6-(dihydrolipoyl)lysine. [Lipoyl-carrier protein E2]-N6-octanoyl-L-lysine + [Fe-S] cluster scaffold protein carrying a [4Fe-4S]2+ cluster + 2 S-Adenosyl-L-methionine + 2 Reduced [2Fe-2S] ferredoxin + 8 H+ <=> Enzyme N6-(dihydrolipoyl)lysine + [Fe-S] cluster scaffold protein + 2 Hydrogen sulfide + 4 Fe2+ + 2 L-Methionine + 2 5'-Deoxyadenosine + 2 Oxidized [2Fe-2S] ferredoxin (R12423, EC 2.8.1.8). Catalysed by lipoyl synthase: lipA (EWR22_17155).
3) From the substrate of step 1: Octanoyl-[acp] <=> [Glycine cleavage system H]-N6-octanoyl-L-lysine. Octanoyl-[acp] + Glycine cleavage system H <=> [Glycine cleavage system H]-N6-octanoyl-L-lysine + Acyl-carrier protein (R12428, EC 2.3.1.181). Catalysed by lipoyl(octanoyl) transferase: lipB.
4) [Glycine cleavage system H]-N6-octanoyl-L-lysine <=> Dihydrolipoylprotein. [Glycine cleavage system H]-N6-octanoyl-L-lysine + [Fe-S] cluster scaffold protein carrying a [4Fe-4S]2+ cluster + 2 S-Adenosyl-L-methionine + 2 Reduced [2Fe-2S] ferredoxin + 8 H+ <=> Dihydrolipoylprotein + [Fe-S] cluster scaffold protein + 2 Hydrogen sulfide + 4 Fe2+ + 2 L-Methionine + 2 5'-Deoxyadenosine + 2 Oxidized [2Fe-2S] ferredoxin (R12424, EC 2.8.1.8). Catalysed by lipoyl synthase: lipA.

Proline metabolism (module M00972, complete in this genome):
1) L-Ornithine <=> L-Glutamate 5-semialdehyde. L-Ornithine + 2-Oxoglutarate <=> L-Glutamate 5-semialdehyde + L-Glutamate (R00667, EC 2.6.1.13). Catalysed by ornithine--oxo-acid transaminase: rocD (EWR22_05345).
2) L-Glutamate 5-semialdehyde <=> (S)-1-Pyrroline-5-carboxylate. L-Glutamate 5-semialdehyde <=> (S)-1-Pyrroline-5-carboxylate + H2O (R03314). Non-enzymatic.
3) (S)-1-Pyrroline-5-carboxylate <=> L-Proline. L-Proline + NAD+ <=> (S)-1-Pyrroline-5-carboxylate + NADH + H+ (R01248, EC 1.5.1.2). Catalysed by pyrroline-5-carboxylate reductase: EWR22_03515. Alternatively: L-Proline + NADP+ <=> (S)-1-Pyrroline-5-carboxylate + NADPH + H+ (R01251, EC 1.5.1.2). Catalysed by pyrroline-5-carboxylate reductase: EWR22_03515.
4) L-Proline <=> (S)-1-Pyrroline-5-carboxylate. L-Proline + Quinone <=> (S)-1-Pyrroline-5-carboxylate + Hydroquinone (R01253, EC 1.5.5.2). Catalysed by proline dehydrogenase: EWR22_21830.

Serine biosynthesis, glycerate-3P => serine (module M00020, complete in this genome):
1) 3-Phospho-D-glycerate <=> 3-Phosphonooxypyruvate. 3-Phospho-D-glycerate + NAD+ <=> 3-Phosphonooxypyruvate + NADH + H+ (R01513, EC 1.1.1.95). Catalysed by D-3-phosphoglycerate dehydrogenase / 2-oxoglutarate reductase: EWR22_09690.
